A KEGG organism pathway
Organism: Alkaliphilus metalliredigens (Prokaryotes > Bacteria > Clostridia > Alkaliphilus)
Projected from a reference pathway through KEGG orthologs, so not all of it need apply to this organism.

## Reactions
* Catechol => 2-Hydroxymuconate semialdehyde. Catechol + Oxygen <=> 2-Hydroxymuconate semialdehyde (R00816, EC 1.13.11.2). Catalysed by catechol 2,3-dioxygenase: Amet_4725.
* 4-Methylcatechol => 2-Hydroxy-5-methyl-cis,cis-muconic semialdehyde. 4-Methylcatechol + Oxygen <=> 2-Hydroxy-5-methyl-cis,cis-muconic semialdehyde (R05295, EC 1.13.11.2). Catalysed by catechol 2,3-dioxygenase: Amet_4725.
* 2-Oxo-2,3-dihydrofuran-5-acetate => 3-Oxoadipate. 2-Oxo-2,3-dihydrofuran-5-acetate + H2O <=> 3-Oxoadipate (R02991, EC 3.1.1.24). Catalysed by 3-oxoadipate enol-lactonase: Amet_1907.
* 2-Carboxy-2,5-dihydro-5-oxofuran-2-acetate => 2-Oxo-2,3-dihydrofuran-5-acetate. 2-Carboxy-2,5-dihydro-5-oxofuran-2-acetate <=> 2-Oxo-2,3-dihydrofuran-5-acetate + CO2 (R03470, EC 4.1.1.44). Catalysed by 4-carboxymuconolactone decarboxylase: Amet_3108.
* 2,3-Dihydroxytoluene => 2-Hydroxy-6-keto-2,4-heptadienoate. 2,3-Dihydroxytoluene + Oxygen <=> 2-Hydroxy-6-keto-2,4-heptadienoate (R04089, EC 1.13.11.2). Catalysed by catechol 2,3-dioxygenase: Amet_4725.
* Phenol => 4-Hydroxybenzoate. 4-Hydroxybenzoate <=> Phenol + CO2 (R01238, EC 4.1.1.61). Catalysed by flavin prenyltransferase: Amet_4582.
* 3-Vinylcatechol => 2-Hydroxy-6-oxoocta-2,4,7-trienoate. 3-Vinylcatechol + Oxygen <=> 2-Hydroxy-6-oxoocta-2,4,7-trienoate (R05404, EC 1.13.11.2). Catalysed by catechol 2,3-dioxygenase: Amet_4725.
* 1-Hydroxymethylnaphthalene => 1-Naphthaldehyde. 1-Hydroxymethylnaphthalene + NAD+ <=> 1-Naphthaldehyde + NADH + H+ (R06917, EC 1.1.1.1). Catalysed by alcohol dehydrogenase: Amet_1657.
* (2-Naphthyl)methanol => 2-Naphthaldehyde. (2-Naphthyl)methanol + NAD+ <=> 2-Naphthaldehyde + NADH + H+ (R06927, EC 1.1.1.1). Catalysed by alcohol dehydrogenase: Amet_1657.

The pathway described above: Degradation of aromatic compounds - Alkaliphilus metalliredigens
KEGG pathway amt01220
Class: Pathway map

Microorganisms are known to be capable of degrading diverse chemical substances including man-made chemicals in the environment that are mostly aromatic compounds. This diagram illustrates combination patterns of reaction modules for biodegradation of aromatic compounds, consisting of three main types of ring dihydroxylation modules, followed by meta- or ortho-cleavage modules, together with an optional preprocessing module for converting methyl group to carboxyl group on the aromatic ring.
